Pathway: Metabolic pathways - Auritidibacter ignavus (part 6 of 6)
KEGG pathway aig01100
Organism: Auritidibacter ignavus (Prokaryotes > Bacteria > Actinomycetota > Auritidibacter)
Derived from the reference map by orthology, which does not show that the pathway is active here.
Only part of this genome's gene assignments is listed here.

Further reactions
  dGDP <=> dGMP. ATP + dGMP <=> ADP + dGDP (R02090, EC 2.7.4.8). Catalysed by guanylate kinase: gmk.
  dCDP <=> dCMP. ATP + dCMP <=> ADP + dCDP (R01665, EC 2.7.4.25). Catalysed by CMP/dCMP kinase: cmk.
  Links Enzyme N6-(lipoyl)lysine + 4-Methyl-2-oxopentanoate and [Dihydrolipoyllysine-residue (2-methylpropanoyl)transferase] S-(3-methylbutanoyl)dihydrolipoyllysine. 4-Methyl-2-oxopentanoate + Enzyme N6-(lipoyl)lysine <=> [Dihydrolipoyllysine-residue (2-methylpropanoyl)transferase] S-(3-methylbutanoyl)dihydrolipoyllysine + CO2 (R01702, EC 1.2.4.4). Catalysed by 2-oxoisovalerate dehydrogenase E1 component subunit alpha: QDX25_03375, QDX25_10905; 2-oxoisovalerate dehydrogenase E1 component subunit beta: QDX25_03380, QDX25_10910.
  L-Alanine <=> D-Alanine (R00401, EC 5.1.1.1). Catalysed by alanine racemase: alr (QDX25_12500).
  Formate <=> CO2. Formate + NAD+ <=> H+ + CO2 + NADH (R00519, EC 1.17.1.9). Catalysed by formate dehydrogenase: QDX25_04500.
  Indole <=> L-Tryptophan. L-Serine + Indole <=> L-Tryptophan + H2O (R00674, EC 4.2.1.20). Catalysed by tryptophan synthase alpha chain: trpA; tryptophan synthase beta chain: trpB.
  Pyridoxal phosphate <=> Pyridoxamine phosphate. Pyridoxamine phosphate + H2O + Oxygen <=> Pyridoxal phosphate + Ammonia + Hydrogen peroxide (R00277, EC 1.4.3.5). Catalysed by pyridoxamine 5'-phosphate oxidase: QDX25_09885.
  Pyridoxamine phosphate <=> Pyridoxamine. ATP + Pyridoxamine <=> ADP + Pyridoxamine phosphate (R02493, EC 2.7.1.35). Catalysed by pyridoxine kinase: thiD.
  O-Phospho-L-serine <=> L-Cysteine. O-Phospho-L-serine + Hydrogen sulfide <=> L-Cysteine + Orthophosphate (R07274, EC 2.5.1.47). Catalysed by cysteine synthase: cysK.
  Thiamine <=> 5-(2-Hydroxyethyl)-4-methylthiazole + 4-Amino-5-hydroxymethyl-2-methylpyrimidine. Thiamine + H2O <=> 4-Amino-5-hydroxymethyl-2-methylpyrimidine + 5-(2-Hydroxyethyl)-4-methylthiazole + H+ (R02133, EC 3.5.99.2). Catalysed by thiaminase (transcriptional activator TenA): QDX25_04525, QDX25_04530.
  4-Amino-5-aminomethyl-2-methylpyrimidine <=> 4-Amino-5-hydroxymethyl-2-methylpyrimidine. 4-Amino-5-aminomethyl-2-methylpyrimidine + H2O <=> 4-Amino-5-hydroxymethyl-2-methylpyrimidine + Ammonia (R09993, EC 3.5.99.2). Catalysed by thiaminase (transcriptional activator TenA): QDX25_04525, QDX25_04530.
  Thymine <=> Thymidine. Thymidine + Orthophosphate <=> Thymine + 2-Deoxy-D-ribose 1-phosphate (R01570, EC 2.4.2.4). Catalysed by thymidine phosphorylase: QDX25_06305.
  Thymidine <=> dTMP. ATP + Thymidine <=> ADP + dTMP (R01567, EC 2.7.1.21). Catalysed by thymidine kinase: QDX25_07980.
  Thymidine <=> dTMP. dTMP + H2O <=> Thymidine + Orthophosphate (R01569, EC 3.1.3.5). Catalysed by 5'-nucleotidase: QDX25_05440.
  7,8-Diaminononanoate <=> 8-Amino-7-(carboxyamino)nonanoate. 7,8-Diaminononanoate + CO2 <=> 8-Amino-7-(carboxyamino)nonanoate (R12933, EC 6.3.3.3). Catalysed by dethiobiotin synthetase: bioD.
  3-Hydroxypimeloyl-CoA <=> 3-Oxopimeloyl-CoA. 3-Hydroxypimeloyl-CoA + NAD+ <=> 3-Oxopimeloyl-CoA + NADH + H+ (R05305, EC 1.1.1.35). Catalysed by 3-hydroxyacyl-CoA dehydrogenase / enoyl-CoA hydratase / 3-hydroxybutyryl-CoA epimerase: QDX25_08260.
  Biotin <=> Biotinyl-5'-AMP. ATP + Biotin <=> Diphosphate + Biotinyl-5'-AMP (R01074, EC 6.3.4.15). Catalysed by BirA family transcriptional regulator, biotin operon repressor / biotin---[acetyl-CoA-carboxylase] ligase: QDX25_05535.
  Biotinyl-5'-AMP <=> Holo-[carboxylase]. Biotinyl-5'-AMP + Apo-[carboxylase] <=> AMP + Holo-[carboxylase] (R05145, EC 6.3.4.15). Catalysed by BirA family transcriptional regulator, biotin operon repressor / biotin---[acetyl-CoA-carboxylase] ligase: QDX25_05535.
  HCO3- <=> CO2. HCO3- + H+ <=> CO2 + H2O (R10092, EC 4.2.1.1). Catalysed by carbonic anhydrase: QDX25_06165.
  ADP-glucose <=> alpha-Maltose 1-phosphate. ADP-glucose + D-Glucose 1-phosphate <=> ADP + alpha-Maltose 1-phosphate (R11530, EC 2.4.1.342). Catalysed by alpha-maltose-1-phosphate synthase: glgA (QDX25_02815).
  alpha-Maltose 1-phosphate <=> Amylose. alpha-Maltose 1-phosphate + Amylose(n) <=> Orthophosphate + Amylose(n+2) (R09994, EC 2.4.99.16). Catalysed by starch synthase (maltosyl-transferring): QDX25_06965.
  Maltose <=> D-Glucose. Maltose + H2O <=> 2 D-Glucose (R00028, EC 3.2.1.20). Catalysed by alpha-glucosidase: QDX25_08230.
  Maltose <=> D-Glucose. Amylose + n D-Glucose <=> n Maltose (R05196, EC 2.4.1.25). Catalysed by 4-alpha-glucanotransferase: malQ.
  Tetrahydrobiopterin <=> 7,8-Dihydrobiopterin. Tetrahydrobiopterin + NADP+ <=> 7,8-Dihydrobiopterin + NADPH + H+ (R11765, EC 1.5.1.3). Catalysed by dihydrofolate reductase: QDX25_12140.
  L-2,4-Diaminobutanoate <=> 1,3-Diaminopropane. L-2,4-Diaminobutanoate <=> 1,3-Diaminopropane + CO2 (R07650, EC 4.1.1.86). Catalysed by L-2,4-diaminobutyrate decarboxylase: QDX25_10780.
  Ectoine <=> 5-Hydroxyectoine. Ectoine + 2-Oxoglutarate + Oxygen <=> 5-Hydroxyectoine + Succinate + CO2 (R08050, EC 1.14.11.55). Catalysed by ectoine hydroxylase: thpD (QDX25_09910).
  D-Galacturonate <=> D-Galactaro-1,5-lactone. D-Galacturonate + NAD+ <=> D-Galactaro-1,5-lactone + NADH + H+ (R10841, EC 1.1.1.203). Catalysed by uronate dehydrogenase: QDX25_09595.
  5-Oxoproline <=> L-Glutamate. ATP + 5-Oxoproline + 2 H2O <=> ADP + Orthophosphate + L-Glutamate (R00251, EC 3.5.2.9). Catalysed by 5-oxoprolinase (ATP-hydrolysing) subunit A: QDX25_10925.
  Propanoate <=> Propanoyl-CoA. ATP + Propanoate + CoA <=> AMP + Diphosphate + Propanoyl-CoA (R00925, EC 6.2.1.1, 6.2.1.17). Catalysed by acetyl-CoA synthetase: QDX25_05380, QDX25_05395, acs; propionyl-CoA synthetase: QDX25_07105.
  Propanoate <=> Propanoyl phosphate. ATP + Propanoate <=> ADP + Propanoyl phosphate (R01353, EC 2.7.2.1). Catalysed by acetate kinase: QDX25_08360.
  D-Tagatose 6-phosphate <=> D-Tagatose 1,6-bisphosphate. D-Tagatose 6-phosphate + ATP <=> D-Tagatose 1,6-bisphosphate + ADP (R03236, EC 2.7.1.11). Catalysed by ATP-dependent phosphofructokinase / diphosphate-dependent phosphofructokinase: QDX25_12190.
  myo-Inositol 4-phosphate <=> myo-Inositol. myo-Inositol 4-phosphate + H2O <=> myo-Inositol + Orthophosphate (R01186, EC 3.1.3.25). Catalysed by myo-inositol-1(or 4)-monophosphatase: QDX25_05510, QDX25_06710.
  Agmatine <=> N-Carbamoylputrescine. Agmatine + H2O <=> N-Carbamoylputrescine + Ammonia (R01416, EC 3.5.3.12). Catalysed by agmatine deiminase: QDX25_11215.
  4-Aminobutyraldehyde <=> 4-Aminobutanoate. 4-Aminobutyraldehyde + NADP+ + H2O <=> 4-Aminobutanoate + NADPH + H+ (R01986, EC 1.2.1.3). Catalysed by aldehyde dehydrogenase (NAD+): QDX25_08745.
  4-Aminobutyraldehyde <=> 4-Aminobutanoate. 4-Aminobutyraldehyde + NAD+ + H2O <=> 4-Aminobutanoate + NADH + H+ (R02549, EC 1.2.1.3). Catalysed by aldehyde dehydrogenase (NAD+): QDX25_08745.
  3,4-Dihydroxymandelaldehyde <=> 3,4-Dihydroxyphenylethyleneglycol. 3,4-Dihydroxyphenylethyleneglycol + NAD+ <=> 3,4-Dihydroxymandelaldehyde + NADH + H+ (R04880, EC 1.1.1.1). Catalysed by alcohol dehydrogenase, propanol-preferring: adhP.
  L-Glutamate 5-semialdehyde <=> L-Glutamate. L-Glutamate 5-semialdehyde + NAD+ + H2O <=> L-Glutamate + NADH + H+ (R00245, EC 1.2.1.88). Catalysed by RHH-type transcriptional regulator, proline utilization regulon repressor / proline dehydrogenase / delta 1-pyrroline-5-carboxylate dehydrogenase: QDX25_11160, QDX25_11225.
  sn-Glycerol 3-phosphate <=> Glycerol. sn-Glycerol 3-phosphate + H2O <=> Glycerol + Orthophosphate (R00841, EC 3.1.3.21). Catalysed by glycerol-1-phosphatase: QDX25_04330.
  sn-Glycerol 3-phosphate <=> Glycerone phosphate. sn-Glycerol 3-phosphate + NAD+ <=> Glycerone phosphate + NADH + H+ (R00842, EC 1.1.1.94). Catalysed by glycerol-3-phosphate dehydrogenase (NAD(P)+): QDX25_01325.
  sn-Glycerol 3-phosphate <=> Glycerone phosphate. sn-Glycerol 3-phosphate + NADP+ <=> Glycerone phosphate + NADPH + H+ (R00844, EC 1.1.1.94). Catalysed by glycerol-3-phosphate dehydrogenase (NAD(P)+): QDX25_01325.
  sn-Glycerol 3-phosphate <=> Glycerol. ATP + Glycerol <=> ADP + sn-Glycerol 3-phosphate (R00847, EC 2.7.1.30). Catalysed by glycerol kinase: glpK (QDX25_03350).
  N-Acetyl-D-glucosamine 6-phosphate <=> D-Glucosamine 6-phosphate. N-Acetyl-D-glucosamine 6-phosphate + H2O <=> D-Glucosamine 6-phosphate + Acetate (R02059, EC 3.5.1.25). Catalysed by N-acetylglucosamine-6-phosphate deacetylase: QDX25_01025.
  CDP-diacylglycerol <=> Phosphatidylglycerophosphate. CDP-diacylglycerol + sn-Glycerol 3-phosphate <=> CMP + Phosphatidylglycerophosphate (R01801, EC 2.7.8.5). Catalysed by CDP-diacylglycerol---glycerol-3-phosphate 3-phosphatidyltransferase: pgsA (QDX25_04695).
  CDP-diacylglycerol + Phosphatidylglycerol <=> Cardiolipin. Phosphatidylglycerol + CDP-diacylglycerol <=> Cardiolipin + CMP (R02030, EC 2.7.8.41). Catalysed by cardiolipin synthase (CMP-forming): QDX25_05150.
  Cardiolipin <=> Phosphatidylglycerol. 2 Phosphatidylglycerol <=> Cardiolipin + Glycerol (R07390, EC 2.7.8.-). Catalysed by cardiolipin synthase A/B: cls (QDX25_11580).
  D-Glucose 6-phosphate <=> D-Fructose 6-phosphate (R00771, EC 5.3.1.9). Catalysed by glucose-6-phosphate isomerase: QDX25_02640.
  D-Glucose 6-phosphate <=> 1D-myo-Inositol 3-phosphate (R07324, EC 5.5.1.4). Catalysed by myo-inositol-1-phosphate synthase: QDX25_09540.
  D-Ornithine <=> D-Arginine. D-Arginine + H2O <=> D-Ornithine + Urea (R02458, EC 3.5.3.10). Catalysed by guanidinobutyrase / D-arginase: speB (QDX25_08915).
  Cys-Gly <=> Glycine + L-Cysteine. Cys-Gly + H2O <=> L-Cysteine + Glycine (R00899, EC 3.4.11.1, 3.4.11.2). Catalysed by leucyl aminopeptidase: QDX25_03985; aminopeptidase N: pepN (QDX25_01760), pepN (QDX25_02805).
  R-S-Cysteinylglycine <=> S-Substituted L-cysteine. R-S-Cysteinylglycine + H2O <=> S-Substituted L-cysteine + Glycine (R04951, EC 3.4.11.1, 3.4.11.2). Catalysed by leucyl aminopeptidase: QDX25_03985; aminopeptidase N: pepN.
  Nitroalkane <=> Nitrite. Ethylnitronate + Oxygen + Reduced FMN <=> Acetaldehyde + Nitrite + FMN + H2O (R00025, EC 1.13.12.16). Catalysed by nitronate monooxygenase: QDX25_00860, QDX25_07670.
  (R)-Malate <=> Pyruvate. (R)-Malate + NAD+ <=> Pyruvate + CO2 + NADH + H+ (R00215, EC 1.1.1.83). Catalysed by tartrate dehydrogenase/decarboxylase / D-malate dehydrogenase: QDX25_07065.
  L-Asparagine <=> L-Aspartate. L-Asparagine + H2O <=> L-Aspartate + Ammonia (R00485, EC 3.5.1.1). Catalysed by L-asparaginase: QDX25_11335.
  ITP <=> IMP. ITP + H2O <=> IMP + Diphosphate (R00720, EC 3.6.1.66). Catalysed by XTP/dITP diphosphohydrolase: rdgB.
  ITP <=> IDP. ATP + IDP <=> ADP + ITP (R00722, EC 2.7.4.6). Catalysed by nucleoside-diphosphate kinase: ndk.
  Ethanol <=> Acetaldehyde. Ethanol + NAD+ <=> Acetaldehyde + NADH + H+ (R00754, EC 1.1.1.1). Catalysed by alcohol dehydrogenase, propanol-preferring: adhP.
  Dolichyl phosphate D-mannose <=> GDP-mannose + Dolichyl phosphate. GDP-mannose + Dolichyl phosphate <=> GDP + Dolichyl phosphate D-mannose (R01009, EC 2.4.1.83). Catalysed by dolichol-phosphate mannosyltransferase: QDX25_02970.
  D-Ribose <=> D-Ribose 5-phosphate. ATP + D-Ribose <=> ADP + D-Ribose 5-phosphate (R01051, EC 2.7.1.15). Catalysed by ribokinase: QDX25_02230.
  O-Acetyl-L-homoserine <=> L-Homocysteine. O-Acetyl-L-homoserine + Hydrogen sulfide <=> L-Homocysteine + Acetate (R01287, EC 2.5.1.49). Catalysed by O-acetylhomoserine (thiol)-lyase: QDX25_01175, QDX25_05455, QDX25_07925.
  2-Dehydro-3-deoxy-D-xylonate <=> Pyruvate. 2-Dehydro-3-deoxy-D-xylonate <=> Pyruvate + Glycolaldehyde (R01782, EC 4.1.2.28). Catalysed by 2-dehydro-3-deoxy-D-pentonate aldolase: QDX25_10570.
  Cob(I)alamin <=> Cobamide coenzyme. ATP + Cob(I)alamin <=> Triphosphate + Cobamide coenzyme (R01492, EC 2.5.1.17). Catalysed by cob(I)alamin adenosyltransferase: QDX25_06360.
  Deoxycytidine <=> dCMP. dCMP + H2O <=> Deoxycytidine + Orthophosphate (R01664, EC 3.1.3.5). Catalysed by 5'-nucleotidase: QDX25_05440.
  Pyridoxal <=> Pyridoxamine. Pyridoxamine + H2O + Oxygen <=> Pyridoxal + Ammonia + Hydrogen peroxide (R01710, EC 1.4.3.5). Catalysed by pyridoxamine 5'-phosphate oxidase: QDX25_09885.
  Pyridoxal <=> Pyridoxine. Pyridoxine + Oxygen <=> Pyridoxal + Hydrogen peroxide (R01711, EC 1.4.3.5). Catalysed by pyridoxamine 5'-phosphate oxidase: QDX25_09885.
  O-Acetyl-L-homoserine <=> L-Homoserine. Acetyl-CoA + L-Homoserine <=> CoA + O-Acetyl-L-homoserine (R01776, EC 2.3.1.31). Catalysed by homoserine O-acetyltransferase/O-succinyltransferase: QDX25_05450.
  O-Acetyl-L-homoserine <=> L-Homocysteine. O-Acetyl-L-homoserine + Thiosulfate + Thioredoxin + H+ <=> L-Homocysteine + Sulfite + Thioredoxin disulfide + Acetate (R02026). Catalysed by cystathionine gamma-synthase: QDX25_01180, QDX25_12040; O-acetylhomoserine (thiol)-lyase: QDX25_01175, QDX25_05455, QDX25_07925.
  Imidazole-4-acetaldehyde <=> Imidazole-4-acetate. Imidazole-4-acetaldehyde + NAD+ + H2O <=> Imidazole-4-acetate + NADH + H+ (R04065, EC 1.2.1.3). Catalysed by aldehyde dehydrogenase (NAD+): QDX25_08745.
  Nicotinamide-beta-riboside <=> Nicotinamide. Nicotinamide-beta-riboside + Orthophosphate <=> Nicotinamide + alpha-D-Ribose 1-phosphate (R02294, EC 2.4.2.1). Catalysed by purine-nucleoside phosphorylase: QDX25_05570.
  Nicotinamide-beta-riboside <=> Nicotinamide D-ribonucleotide. Nicotinamide D-ribonucleotide + H2O <=> Nicotinamide-beta-riboside + Orthophosphate (R02323, EC 3.1.3.5). Catalysed by 5'-nucleotidase: QDX25_05440.
  Nicotinamide D-ribonucleotide <=> NAD+. NAD+ + H2O <=> AMP + Nicotinamide D-ribonucleotide (R00103, EC 3.6.1.22). Catalysed by NAD+ diphosphatase: nudC.
  Nicotinamide D-ribonucleotide <=> NAD+. ATP + Nicotinamide D-ribonucleotide <=> Diphosphate + NAD+ (R00137, EC 2.7.7.18). Catalysed by nicotinate-nucleotide adenylyltransferase: nadD.
  Nicotinamide D-ribonucleotide <=> Nicotinate D-ribonucleotide. Nicotinamide D-ribonucleotide + H2O <=> Nicotinate D-ribonucleotide + Ammonia (R02322, EC 3.5.1.42). Catalysed by nicotinamide-nucleotide amidase: QDX25_04690.
  Deoxycytidine <=> Deoxyuridine. Deoxycytidine + H2O <=> Deoxyuridine + Ammonia (R02485, EC 3.5.4.5). Catalysed by cytidine deaminase: QDX25_06310.
  Deoxyuridine <=> dUMP. ATP + Deoxyuridine <=> ADP + dUMP (R02099, EC 2.7.1.21). Catalysed by thymidine kinase: QDX25_07980.
  Deoxyuridine <=> dUMP. dUMP + H2O <=> Deoxyuridine + Orthophosphate (R02102, EC 3.1.3.5). Catalysed by 5'-nucleotidase: QDX25_05440.
  Deoxyuridine <=> Uracil. Deoxyuridine + Orthophosphate <=> Uracil + 2-Deoxy-D-ribose 1-phosphate (R02484, EC 2.4.2.4, 2.4.2.1). Catalysed by thymidine phosphorylase: QDX25_06305; purine-nucleoside phosphorylase: QDX25_05570.
  beta-D-Fructose 6-phosphate <=> alpha-D-Glucose 6-phosphate. alpha-D-Glucose 6-phosphate <=> beta-D-Fructose 6-phosphate (R02740, EC 5.3.1.9). Catalysed by glucose-6-phosphate isomerase: QDX25_02640.
  2-Deoxy-D-ribose 5-phosphate <=> D-Glyceraldehyde 3-phosphate. 2-Deoxy-D-ribose 5-phosphate <=> D-Glyceraldehyde 3-phosphate + Acetaldehyde (R01066, EC 4.1.2.4). Catalysed by deoxyribose-phosphate aldolase: deoC (QDX25_05580).
  2-Deoxy-D-ribose 5-phosphate <=> Deoxyribose. 2-Deoxy-D-ribose 5-phosphate + ADP <=> Deoxyribose + ATP (R02750, EC 2.7.1.15). Catalysed by ribokinase: QDX25_02230.
  3-Oxoacyl-[acyl-carrier protein] <=> (3R)-3-Hydroxyacyl-[acyl-carrier protein]. (3R)-3-Hydroxyacyl-[acyl-carrier protein] + NADP+ <=> 3-Oxoacyl-[acyl-carrier protein] + NADPH + H+ (R02767, EC 1.1.1.100). Catalysed by 3-oxoacyl-[acyl-carrier protein] reductase: fabG, QDX25_02835.
  UDP-N-acetylmuramoyl-L-alanine <=> UDP-N-acetylmuramoyl-L-alanyl-D-glutamate. ATP + UDP-N-acetylmuramoyl-L-alanine + D-Glutamate <=> ADP + Orthophosphate + UDP-N-acetylmuramoyl-L-alanyl-D-glutamate (R02783, EC 6.3.2.9). Catalysed by UDP-N-acetylmuramoylalanine--D-glutamate ligase: murD (QDX25_04130).
  UDP-N-acetylmuramoyl-L-alanyl-gamma-D-glutamyl-L-lysine <=> UDPMurNAc(oyl-L-Ala-D-gamma-Glu-L-Lys-D-Ala-D-Ala). ATP + UDP-N-acetylmuramoyl-L-alanyl-gamma-D-glutamyl-L-lysine + D-Alanyl-D-alanine <=> ADP + Orthophosphate + UDPMurNAc(oyl-L-Ala-D-gamma-Glu-L-Lys-D-Ala-D-Ala) (R04573, EC 6.3.2.10). Catalysed by UDP-N-acetylmuramoyl-tripeptide--D-alanyl-D-alanine ligase: murF.
  UDPMurNAc(oyl-L-Ala-D-gamma-Glu-L-Lys-D-Ala-D-Ala) <=> MurAc(oyl-L-Ala-D-gamma-Glu-L-Lys-D-Ala-D-Ala)-diphospho-undecaprenol. UDPMurNAc(oyl-L-Ala-D-gamma-Glu-L-Lys-D-Ala-D-Ala) + di-trans,poly-cis-Undecaprenyl phosphate <=> UMP + MurAc(oyl-L-Ala-D-gamma-Glu-L-Lys-D-Ala-D-Ala)-diphospho-undecaprenol (R05629, EC 2.7.8.13). Catalysed by phospho-N-acetylmuramoyl-pentapeptide-transferase: mraY.
  MurAc(oyl-L-Ala-D-gamma-Glu-L-Lys-D-Ala-D-Ala)-diphospho-undecaprenol <=> Undecaprenyl-diphospho-N-acetylmuramoyl-(N-acetylglucosamine)-L-alanyl-gamma-D-glutamyl-L-lysyl-D-alanyl-D-alanine. MurAc(oyl-L-Ala-D-gamma-Glu-L-Lys-D-Ala-D-Ala)-diphospho-undecaprenol + UDP-N-acetyl-alpha-D-glucosamine <=> Undecaprenyl-diphospho-N-acetylmuramoyl-(N-acetylglucosamine)-L-alanyl-gamma-D-glutamyl-L-lysyl-D-alanyl-D-alanine + UDP (R05662, EC 2.4.1.227). Catalysed by UDP-N-acetylglucosamine--N-acetylmuramyl-(pentapeptide) pyrophosphoryl-undecaprenol N-acetylglucosamine transferase: murG.
  XTP <=> Xanthosine 5'-phosphate. XTP + H2O <=> Xanthosine 5'-phosphate + Diphosphate (R02720, EC 3.6.1.66). Catalysed by XTP/dITP diphosphohydrolase: rdgB.
  Pantetheine <=> Pantetheine 4'-phosphate. ATP + Pantetheine <=> ADP + Pantetheine 4'-phosphate (R02971, EC 2.7.1.33). Catalysed by type I pantothenate kinase: coaA.
  UDP-N-acetylmuramoyl-L-alanine <=> UDP-N-acetylmuramate. ATP + UDP-N-acetylmuramate + L-Alanine <=> ADP + Orthophosphate + UDP-N-acetylmuramoyl-L-alanine (R03193, EC 6.3.2.8). Catalysed by UDP-N-acetylmuramate--alanine ligase: murC (QDX25_04115).
  O-Acetyl-L-homoserine <=> L-Cystathionine. O-Acetyl-L-homoserine + L-Cysteine <=> L-Cystathionine + Acetate (R03217, EC 2.5.1.48). Catalysed by cystathionine gamma-synthase: QDX25_01180, QDX25_12040.
  4-Trimethylammoniobutanal <=> 4-Trimethylammoniobutanoate. 4-Trimethylammoniobutanal + NAD+ + H2O <=> 4-Trimethylammoniobutanoate + NADH + H+ (R03283, EC 1.2.1.3). Catalysed by aldehyde dehydrogenase (NAD+): QDX25_08745.
  Carbamate <=> Carbamoyl phosphate. ATP + Carbamate <=> ADP + Carbamoyl phosphate (R01395, EC 6.3.5.5). Catalysed by carbamoyl-phosphate synthase large subunit: carB; carbamoyl-phosphate synthase small subunit: carA.
  D-Allose 6-phosphate <=> D-Allulose 6-phosphate (R09030, EC 5.3.1.6). Catalysed by ribose 5-phosphate isomerase B: QDX25_01765.
  2-Dehydro-3-deoxy-L-fuconate <=> L-Fuconate. L-Fuconate <=> 2-Dehydro-3-deoxy-L-fuconate + H2O (R03688, EC 4.2.1.68). Catalysed by L-fuconate dehydratase: QDX25_10545.
  Glutaminyl-tRNA <=> L-Glutamyl-tRNA(Gln). Glutaminyl-tRNA + L-Glutamate + Orthophosphate + ADP <=> L-Glutamyl-tRNA(Gln) + L-Glutamine + ATP + H2O (R03905, EC 6.3.5.7). Catalysed by aspartyl-tRNA(Asn)/glutamyl-tRNA(Gln) amidotransferase subunit A: gatA (QDX25_05495), QDX25_08735, QDX25_10075; aspartyl-tRNA(Asn)/glutamyl-tRNA(Gln) amidotransferase subunit B: gatB (QDX25_05490); aspartyl-tRNA(Asn)/glutamyl-tRNA(Gln) amidotransferase subunit C: gatC (QDX25_05500).
  3-Hydroxyisovaleryl-CoA <=> 3-Methylcrotonyl-CoA. 3-Hydroxyisovaleryl-CoA <=> 3-Methylcrotonyl-CoA + H2O (R04137, EC 4.2.1.17). Catalysed by enoyl-CoA hydratase: QDX25_05400; 3-hydroxyacyl-CoA dehydrogenase / enoyl-CoA hydratase / 3-hydroxybutyryl-CoA epimerase: QDX25_08260.
  (2S,3S)-3-Hydroxy-2-methylbutanoyl-CoA <=> 2-Methylacetoacetyl-CoA. (2S,3S)-3-Hydroxy-2-methylbutanoyl-CoA + NAD+ <=> 2-Methylacetoacetyl-CoA + NADH + H+ (R04203, EC 1.1.1.35). Catalysed by 3-hydroxyacyl-CoA dehydrogenase / enoyl-CoA hydratase / 3-hydroxybutyryl-CoA epimerase: QDX25_08260.
  (2S,3S)-3-Hydroxy-2-methylbutanoyl-CoA <=> 2-Methylbut-2-enoyl-CoA. (2S,3S)-3-Hydroxy-2-methylbutanoyl-CoA <=> 2-Methylbut-2-enoyl-CoA + H2O (R04204, EC 4.2.1.17). Catalysed by enoyl-CoA hydratase: QDX25_05400; 3-hydroxyacyl-CoA dehydrogenase / enoyl-CoA hydratase / 3-hydroxybutyryl-CoA epimerase: QDX25_08260.
  2-Methylbut-2-enoyl-CoA <=> (S)-2-Methylbutanoyl-CoA. (S)-2-Methylbutanoyl-CoA + Acceptor <=> 2-Methylbut-2-enoyl-CoA + Reduced acceptor (R03172, EC 1.3.8.5, 1.3.8.7). Catalysed by acyl-CoA dehydrogenase: QDX25_08800; short-chain 2-methylacyl-CoA dehydrogenase: QDX25_04485.
  5-Hydroxyindoleacetaldehyde <=> 5-Hydroxyindoleacetate. 5-Hydroxyindoleacetaldehyde + NAD+ + H2O <=> 5-Hydroxyindoleacetate + H+ + NADH (R04903, EC 1.2.1.3). Catalysed by aldehyde dehydrogenase (NAD+): QDX25_08745.
  L-Selenocysteine <=> L-Selenocystathionine. O-Phosphorylhomoserine + L-Selenocysteine <=> L-Selenocystathionine + Orthophosphate (R04944, EC 2.5.1.48). Catalysed by cystathionine gamma-synthase: QDX25_01180, QDX25_12040.
  L-Selenocystathionine <=> Selenohomocysteine. L-Selenocystathionine + H2O <=> Selenohomocysteine + Ammonia + Pyruvate (R04941, EC 4.4.1.13). Catalysed by cysteine-S-conjugate beta-lyase: QDX25_06775.
  Selenohomocysteine <=> L-Selenomethionine. Selenohomocysteine + 5-Methyltetrahydropteroyltri-L-glutamate <=> L-Selenomethionine + Tetrahydropteroyltri-L-glutamate (R09365, EC 2.1.1.14). Catalysed by 5-methyltetrahydropteroyltriglutamate--homocysteine methyltransferase: QDX25_10085.
  L-Selenomethionine <=> Selenomethionyl-tRNA(Met). ATP + L-Selenomethionine + tRNA(Met) <=> AMP + Diphosphate + Selenomethionyl-tRNA(Met) (R04773, EC 6.1.1.10). Catalysed by methionyl-tRNA synthetase: metG (QDX25_01260).
  L-Selenocysteine <=> L-Selenocystathionine. O-Succinyl-L-homoserine + L-Selenocysteine <=> L-Selenocystathionine + Succinate (R04946, EC 2.5.1.48). Catalysed by cystathionine gamma-synthase: QDX25_01180, QDX25_12040.
  trans-3-Chloroacrylic acid <=> trans-3-Chloroallyl aldehyde. trans-3-Chloroallyl aldehyde + H2O <=> trans-3-Chloroacrylic acid + 2 H+ (R05237, EC 1.2.1.3). Catalysed by aldehyde dehydrogenase (NAD+): QDX25_08745.
  trans-3-Chloroallyl aldehyde <=> trans-3-Chloro-2-propene-1-ol. trans-3-Chloro-2-propene-1-ol + NAD+ <=> trans-3-Chloroallyl aldehyde + NADH + H+ (R05233, EC 1.1.1.1). Catalysed by alcohol dehydrogenase, propanol-preferring: adhP.
  cis-3-Chloroacrylic acid <=> cis-3-Chloroallyl aldehyde. cis-3-Chloroallyl aldehyde + H2O <=> cis-3-Chloroacrylic acid + 2 H+ (R05238, EC 1.2.1.3). Catalysed by aldehyde dehydrogenase (NAD+): QDX25_08745.
  cis-3-Chloroallyl aldehyde <=> cis-3-Chloro-2-propene-1-ol. cis-3-Chloro-2-propene-1-ol + NAD+ <=> cis-3-Chloroallyl aldehyde + NADH + H+ (R05234, EC 1.1.1.1). Catalysed by alcohol dehydrogenase, propanol-preferring: adhP.
  Chloroacetic acid <=> Chloroacetaldehyde. Chloroacetaldehyde + NAD+ + H2O <=> Chloroacetic acid + NADH + H+ (R05286, EC 1.2.1.3). Catalysed by aldehyde dehydrogenase (NAD+): QDX25_08745.
  L-Allothreonine <=> Glycine. L-Allothreonine <=> Glycine + Acetaldehyde (R06171, EC 4.1.2.48). Catalysed by threonine aldolase: QDX25_12060.
  (R,R)-Tartaric acid <=> 2-Hydroxy-3-oxosuccinate. (R,R)-Tartaric acid + NAD+ <=> 2-Hydroxy-3-oxosuccinate + NADH + H+ (R06180, EC 1.1.1.93). Catalysed by tartrate dehydrogenase/decarboxylase / D-malate dehydrogenase: QDX25_07065.
  (R)-Lipoate <=> Lipoyl-AMP. ATP + (R)-Lipoate <=> Diphosphate + Lipoyl-AMP (R07770, EC 6.3.1.20). Catalysed by lipoate---protein ligase: QDX25_02795.
  (S)-2-Aminobutanoate <=> 2-Oxobutanoate. (S)-2-Aminobutanoate + 2-Oxoglutarate <=> 2-Oxobutanoate + L-Glutamate (R10991, EC 2.6.1.42). Catalysed by branched-chain amino acid aminotransferase: QDX25_01270.
  (R)-Lipoate <=> Enzyme N6-(lipoyl)lysine. ATP + (R)-Lipoate + [Lipoyl-carrier protein]-L-lysine <=> Protein N6-(lipoyl)lysine + AMP + Diphosphate (R11143, EC 6.3.1.20). Catalysed by lipoate---protein ligase: QDX25_02795.
  (R)-Lipoate <=> Lipoylprotein. ATP + (R)-Lipoate + Glycine cleavage system H <=> Lipoylprotein + AMP + Diphosphate (R12433, EC 6.3.1.20). Catalysed by lipoate---protein ligase: QDX25_02795.
  Dihydrolipoate <=> Dihydrolipoyl-AMP. ATP + Dihydrolipoate <=> Dihydrolipoyl-AMP + Diphosphate (R12434). Catalysed by lipoate---protein ligase: QDX25_02795.
  beta-L-Fucopyranose <=> L-Fucono-1,5-lactone. beta-L-Fucopyranose + NADP+ <=> L-Fucono-1,5-lactone + NADPH + H+ (R13105, EC 1.1.1.435). Catalysed by L-fucose dehydrogenase: QDX25_10550.
  Acyl-[acyl-carrier protein] + Malonyl-[acyl-carrier protein] <=> 3-Oxoacyl-[acyl-carrier protein] + CO2 + Acyl-carrier protein (R02768, EC 2.3.1.179). Catalysed by 3-oxoacyl-[acyl-carrier-protein] synthase II: fabF, QDX25_05640.

Other genes on the map
  atpB (QDX25_00980): F-type H+-transporting ATPase subunit a [K02108]
  QDX25_00990: F0F1 ATP synthase subunit B [K02109]
  atpA (QDX25_01000): F0F1 ATP synthase subunit alpha [K02111; EC 7.1.2.2, 7.2.2.1]
  atpD (QDX25_01010): F0F1 ATP synthase subunit beta [K02112; EC 7.1.2.2, 7.2.2.1]
  ctaD (QDX25_03125): cytochrome c oxidase subunit I [K02274; EC 7.1.1.9]
  coxB (QDX25_03130): cytochrome c oxidase subunit II [K02275; EC 7.1.1.9]
  QDX25_03095: heme-copper oxidase subunit III [K02276; EC 7.1.1.9]
  QDX25_10560: RbsD/FucU domain-containing protein [K02431; EC 5.1.3.29]
  QDX25_04150: penicillin-binding protein 2 [K03587; EC 3.4.16.4]
  QDX25_06260: FAD-dependent oxidoreductase [K03885; EC 1.6.5.9]
  QDX25_03100: c-type cytochrome [K03889; EC 7.1.1.8]
  QDX25_03105: Rieske 2Fe-2S domain-containing protein [K03890; EC 7.1.1.8]
  QDX25_03110: ubiquinol-cytochrome c reductase cytochrome b subunit [K03891; EC 7.1.1.8]
  QDX25_08695: D-alanyl-D-alanine carboxypeptidase [K07259; EC 3.4.16.4, 3.4.21.-]
  QDX25_12475: M15 family metallopeptidase [K07260; EC 3.4.17.14]
  QDX25_03120: cytochrome c oxidase subunit 4 [K27109; EC 7.1.1.9]

Modules complete in this genome
  Lysine biosynthesis, DAP dehydrogenase pathway, aspartate => lysine (M00526)
  Valine/isoleucine biosynthesis, pyruvate => valine / 2-oxobutanoate => isoleucine (M00019)
  Serine biosynthesis, glycerate-3P => serine (M00020)
  Cysteine biosynthesis, serine => cysteine (M00021)
  Tetrahydrofolate biosynthesis, GTP => THF (M00126)
  C10-C20 isoprenoid biosynthesis, bacteria (M00364)
  C10-C20 isoprenoid biosynthesis, archaea (M00365)
  Histidine biosynthesis, PRPP => histidine (M00026)
  Ornithine biosynthesis, glutamate => ornithine (M00028)
  De novo purine biosynthesis, PRPP + glutamine => IMP (M00048)
  Adenine ribonucleotide biosynthesis, IMP => ADP,ATP (M00049)
  Guanine ribonucleotide biosynthesis, IMP => GDP,GTP (M00050)
  Ectoine biosynthesis, aspartate => ectoine (M00033)
  Deoxyribonucleotide biosynthesis, ADP/GDP/CDP/UDP => dATP/dGTP/dCTP/dUTP (M00053)
  beta-Oxidation, acyl-CoA synthesis (M00086)
  C1-unit interconversion, prokaryotes (M00140)
  Succinate dehydrogenase, prokaryotes (M00149)
  Citrate cycle, first carbon oxidation, oxaloacetate => 2-oxoglutarate (M00010)
  Citrate cycle, second carbon oxidation, 2-oxoglutarate => oxaloacetate (M00011)
  Glycolysis, core module involving three-carbon compounds (M00002)
  Gluconeogenesis, oxaloacetate => fructose-6P (M00003)
  Pentose phosphate pathway (Pentose phosphate cycle) (M00004)
  PRPP biosynthesis, ribose-5P => PRPP (M00005)
  Pentose phosphate pathway, oxidative phase, glucose-6P => ribulose-5P (M00006)
  Glycolysis (Embden-Meyerhof pathway), glucose => pyruvate (M00001)
  NAD biosynthesis, aspartate => quinolinate => NAD (M00115)
  Pentose phosphate pathway, non-oxidative phase, fructose-6P => ribose-5P (M00007)
  Citrate cycle (TCA cycle, Krebs cycle) (M00009)
  Proline biosynthesis, glutamate => proline (M00015)
  Methionine biosynthesis, aspartate => homoserine => methionine (M00017)
  Threonine biosynthesis, aspartate => homoserine => threonine (M00018)
  Coenzyme A biosynthesis, pantothenate => CoA (M00120)
  Biotin biosynthesis, pimeloyl-ACP/CoA => biotin (M00123)
  C5 isoprenoid biosynthesis, mevalonate pathway (M00095)
  Cytochrome bc1 complex respiratory unit (M00151)
  Cytochrome c oxidase, prokaryotes (M00155)
  Betaine biosynthesis, choline => betaine (M00555)
  Glycine cleavage system (M00621)
  Isoleucine biosynthesis, threonine => 2-oxobutanoate => isoleucine (M00570)
  F-type ATPase, prokaryotes and chloroplasts (M00157)
  Phosphate acetyltransferase-acetate kinase pathway, acetyl-CoA => acetate (M00579)
  Leucine biosynthesis, 2-oxoisovalerate => 2-oxoisocaproate (M00432)
  Pyruvate oxidation, pyruvate => acetyl-CoA (M00307)
  beta-Oxidation (M00087)
  Arginine biosynthesis, ornithine => arginine (M00844)
  Lipoic acid biosynthesis, plants and bacteria, octanoyl-ACP => dihydrolipoyl-E2/H (M00881)
  Pyrimidine deoxyribonucleotide biosynthesis, UDP => dTTP (M00938)
  Proline degradation, proline => glutamate (M00970)
  UDP-GlcNAc biosynthesis, prokaryotes, Fru-6P => UDP-GlcNAc (M00909)
  Thiamine salvage pathway, HMP/HET => TMP (M00899)
  UDP-MurNAc biosynthesis, Fru-6P => UDP-MurNAc (M00995)
  UDP-ManNAcA biosynthesis, UDP-GlcNAc => UDP-ManNAcA (M01014)
  Methylcitrate cycle (M00982)
  GDP-Man biosynthesis, Fru-6P => GDP-Man (M01000)
